One subsystem of bsubtilis (hollowjellyfish0405/GEM-Analysis-gapseq-AlphaGEM-Zebrafish), a genome-scale metabolic model of an organism or community that the file does not name: 3 reactions and 3 genes.

1. L-histidine ammonia-lyase (urocanate-forming), EC 4.3.1.3
   L-Histidine -> NH3 + Urocanate  (cytosol)
   Genes: sp_P10944_P10944

2. 4,5-Dihydro-4-oxo-5-imidazolepropanoate hydro-lyase, EC 4.2.1.49
   H2O + Urocanate -> H+ + 4-Imidazolone-5-propanoate  (cytosol)
   Genes: sp_P25503_P25503

3. 4-imidazolone-5-propanoate amidohydrolase, EC 3.5.2.7
   H2O + H+ + 4-Imidazolone-5-propanoate -> N-Formimino-L-glutamate  (cytosol)
   Genes: sp_P42084_P42084

Subsystem: L-histidine degradation VI